SRR9206035.asm1 (Gibbons-Lab/2021_microbiome_course_data): Galactose metabolism
Organism: an organism or community that the file does not name
4 reactions and 3 genes.
The model file names no subsystems; reactions are grouped by the subsystem or pathway that their identifiers have in BiGG, VMH, KEGG or MetaCyc, so a group may be only a fragment of its pathway.

1. CT6PT
   CTP + D-Tagatose 6-phosphate → CDP + H+ + D-Tagatose 1,6-biphosphate  (cytosol)
   Genes: k141_22_118

2. Aldose 1-epimerase (galactose) (GALM2), EC 5.1.3.3
   Beta D-Galactose → D-Galactose  (cytosol)
   Genes: k141_29_22

3. Raffinose galactohydrolase (RAFGH), EC 3.2.1.22
   H2O + Raffinose → D-Galactose + Sucrose  (cytosol)
   Genes: k141_32_234

4. UT6PT
   D-Tagatose 6-phosphate + UTP → H+ + D-Tagatose 1,6-biphosphate + UDP  (cytosol)
   Genes: k141_22_118